AGORA2 Lactobacillus reuteri I5007: Pentose and glucuronate interconversions
Organism: Lactobacillus reuteri I5007
13 reactions and 18 genes.
Reactions are grouped by the subsystem they have in other AGORA2 strains.

- D-Arabinonate ⇌ 2-Dehydro-3-deoxy-D-xylonate + H2O in the cytoplasm. D-Arabinonate hydro-lyase, encoded by WP_016496546.1.
- L-arabinitol + NADP+ ⇌ L-arabinose + H+ + NADPH in the cytoplasm. L-arabinitol:NADP oxidoreductase (EC 1.1.1.21), encoded by LRI_RS00355 or LRI_RS01230 or LRI_RS05085 or LRI_RS07210.
- L-arabinose ⇌ L-Ribulose in the cytoplasm. L-arabinose isomerase (EC 5.3.1.4), no gene assigned.
- 2-Dehydro-3-deoxy-D-gluconate + ATP → 2-Dehydro-3-deoxy-D-gluconate 6-phosphate + ADP + H+ in the cytoplasm. 2-dehydro-3-deoxygluconokinase (EC 2.7.1.178, 2.7.1.45), encoded by LRI_RS03445 or LRI_RS04615.
- phosphate + GDP-L-galactose ⇌ D-galactopyranose 1-phosphate + GDP + H+ in the cytoplasm. GDP-L-galactose phosphorylase, encoded by WP_016496908.1.
- gamma-D-Galactonolactone + H2O ⇌ D-Galactonate + H+ in the cytoplasm. D-Galactono-1,4-lactone hydroxyacylhydrolase, encoded by WP_003674660.1.
- ATP + D-Galacturonate ⇌ ADP + D-Galacturonate 1-phosphate in the cytoplasm. ATP:D-galacturonate 1-phosphotransferase, encoded by WP_003668449.1.
- L-Ribulose 5-phosphate ⇌ L-Xylulose 5-phosphate in the cytoplasm. L-ribulose-5-phosphate 3-epimerase, encoded by 1340495.3.804_38.peg.
- L-Ribulose 5-phosphate ⇌ D-xylulose 5-phosphate(2-) in the cytoplasm. L-ribulose-phosphate 4-epimerase (EC 5.1.3.4), no gene assigned.
- L-Xylulose 1-phosphate → Dihydroxyacetone phosphate + glycolaldehyde in the cytoplasm. Rhamnulose-1-phosphate aldolase (xylulose-1-phosphate) (EC 4.1.2.19), encoded by LRI_RS01460.
- Undecaprenyl phosphate + UDP-D-galactose(2-) ⇌ alpha-D-Galactosyl-diphosphoundecaprenol + UMP in the cytoplasm. UDP galactose:undecaprenyl-phosphate galactose phosphotransferase, encoded by LRI_RS04330 or WP_016496636.1 or LRI_RS02925.
- H2O + 2 NAD+ + UDPglucose ⇌ 3 H+ + 2 NADH + UDP-D-glucuronate in the cytoplasm. UDPglucoseNAD+ oxidoreductase (EC 1.1.1.22), no gene assigned.
- aldehydo-D-xylose ⇌ D-xylulose in the cytoplasm. xylose isomerase (EC 5.3.1.5), encoded by WP_016496488.1 or WP_003676211.1 or LRI_RS07525.

Genes: WP_016496546.1, LRI_RS00355, LRI_RS01230, LRI_RS05085, LRI_RS07210, LRI_RS03445, LRI_RS04615, WP_016496908.1, WP_003674660.1, WP_003668449.1, 1340495.3.804_38.peg, LRI_RS01460, LRI_RS04330, WP_016496636.1, LRI_RS02925, WP_016496488.1, WP_003676211.1, LRI_RS07525